# Phosphatidylethanolamine Biosynthesis PE(20:4(5Z,8Z,11Z,14Z)/14:0) (SMP0015548, PW016420)

Organism: Homo sapiens
Category: Metabolite Pathway / Metabolic

## Summary
Phosphatidylethanolamines (PE) are a class of phospholipids that incorporate a phosphoric acid headgroup into a diacylglycerol backbone. They are the second most abundant phospholipid in eukaryotic cell membranes, and contrary to phosphatidylcholine, it is concentrated with phosphatidylserine in the cell membrane's inner leaflet. In Homo sapiens, there exist two phosphatidylethanolamine biosynthesis pathways. In the visualization, all enzymes that are dark green in colour are membrane-localized. The first pathway synthesizes phosphatidylethanolamine from ethanolamine via the Kennedy pathway. First, the cytosol-localized enzyme choline/ethanolamine kinase catalyzes the conversion of choline into phosphocholine. Second, choline-phosphate cytidylyltransferase, localized to the endoplasmic reticulum membrane, catalyzes the conversion of phosphocholine to CDP-choline. Last, choline/ethanolaminephosphotransferase catalyzes phosphatidylcholine biosynthesis from CDP-choline. It requires either magnesium or manganese ions as cofactors. Phosphatidylethanolamine is also synthesized from phosphatidylserine at the mitochondrial inner membrane by phosphatidylserine decarboxylase. Phosphatidylserine, itself, is synthesized using a base-exchange reaction with phosphatidylcholine. This reaction is catalyzed by phosphatidylserine synthase which is located in the endoplasmic reticulum membrane.

## Reactions
1. PC(20:4(5Z,8Z,11Z,14Z)/14:0) + L-Serine => Choline + PS(20:4(5Z,8Z,11Z,14Z)/14:0); catalysed by Phosphatidylserine synthase 1 (PTDSS1); EC 2.7.8.-
2. PS(20:4(5Z,8Z,11Z,14Z)/14:0) => PE(20:4(5Z,8Z,11Z,14Z)/14:0) + Carbon dioxide; catalysed by Phosphatidylserine decarboxylase proenzyme (PISD)
3. Ethanolamine + Adenosine triphosphate => Adenosine diphosphate + Hydrogen Ion + O-Phosphoethanolamine; catalysed by Choline kinase alpha (CHKA); EC 2.7.1.82
4. Cytidine triphosphate + O-Phosphoethanolamine => CDP-Ethanolamine + Pyrophosphate; catalysed by Ethanolamine-phosphate cytidylyltransferase (PCYT2); EC 2.7.7.14
5. DG(20:4(5Z,8Z,11Z,14Z)/14:0/0:0) + CDP-Ethanolamine => Cytidine monophosphate + PE(20:4(5Z,8Z,11Z,14Z)/14:0); catalysed by Choline/ethanolaminephosphotransferase 1 (CEPT1)

## Linked pathways
Phosphatidylcholine Biosynthesis via PC(20:4(5Z,8Z,11Z,14Z)/14:0)

## Proteins
Phosphatidylserine synthase 1 (PTDSS1, P48651); Phosphatidylserine decarboxylase proenzyme (PISD, Q9UG56); Ethanolamine-phosphate cytidylyltransferase (PCYT2, Q99447); Choline/ethanolaminephosphotransferase 1 (CEPT1, Q9Y6K0); Choline kinase alpha (CHKA, P35790)

## Metabolites
Adenosine diphosphate; Adenosine triphosphate; CDP-Ethanolamine; Carbon dioxide; Choline; Cytidine monophosphate; Cytidine triphosphate; DG(20:4(5Z,8Z,11Z,14Z)/14:0/0:0); Ethanolamine; Hydrogen Ion; L-Serine; O-Phosphoethanolamine; PC(20:4(5Z,8Z,11Z,14Z)/14:0); PE(20:4(5Z,8Z,11Z,14Z)/14:0); PS(20:4(5Z,8Z,11Z,14Z)/14:0); Pyrophosphate

## References
PMID 22791820, PMID 10893425, PMID 19915674, PMID 1618328, PMID 16554811, PMID 15489334, PMID 9083101, PMID 14702039